2807625.3 (emmamglass/PATHGENN): genome-scale metabolic model of Staphylococcus sp. SM3655
File 2807625.3.sbml in the GitHub repository emmamglass/PATHGENN.

The model has 1167 reactions, 1220 metabolites and 879 genes. Metabolites by compartment: cytosol 1171, extracellular 49.
The model file names no subsystems; reactions are grouped by the subsystem or pathway that their identifiers have in BiGG, VMH, KEGG or MetaCyc, so a group may be only a fragment of its pathway.

Subsystems (reactions, genes):
- Reactions with no subsystem: 101, 122
- Purine metabolism: 80, 80
- Pyrimidine metabolism: 70, 54
- Exchange and demand reactions: 50, 0
- Transport: 43, 0
- Fatty acid biosynthesis: 39, 17
- Arginine and proline metabolism: 33, 44
- Glycolysis / Gluconeogenesis: 31, 55
- Glycine, serine and threonine metabolism: 28, 35
- Cysteine and methionine metabolism: 24, 26
- Porphyrin and chlorophyll metabolism: 23, 32
- Ubiquinone and other terpenoid-quinone biosynthesis: 22, 20
- Pentose phosphate pathway: 21, 28
- Metabolism of xenobiotics by cytochrome P450: 20, 5
- Phenylalanine, tyrosine and tryptophan biosynthesis: 19, 24
- Fatty acid elongation: 19, 5
- Alanine, aspartate and glutamate metabolism: 18, 23
- Amino sugar and nucleotide sugar metabolism: 17, 22
- Folate biosynthesis: 17, 15
- Valine, leucine and isoleucine biosynthesis: 17, 11
- Glycerophospholipid metabolism: 16, 20
- Histidine metabolism: 15, 18
- Pyruvate metabolism: 14, 27
- Valine, leucine and isoleucine degradation: 14, 11
- Nicotinate and nicotinamide metabolism: 14, 17
- Galactose metabolism: 13, 21
- One carbon pool by folate: 13, 11
- Pantothenate and CoA biosynthesis: 13, 14
- Starch and sucrose metabolism: 12, 15
- Citrate cycle (TCA cycle): 12, 15
- Terpenoid backbone biosynthesis: 12, 11
- Phenylalanine metabolism: 12, 19
- Lysine biosynthesis: 11, 17
- Tryptophan metabolism: 11, 14
- Methane metabolism: 10, 11
- Fructose and mannose metabolism: 10, 17
- Riboflavin metabolism: 10, 15
- Drug metabolism - other enzymes: 10, 10
- Thiamine metabolism: 9, 12
- Glycerolipid metabolism: 9, 16
- Pentose and glucuronate interconversions: 9, 13
- Benzoate degradation: 8, 10
- Glutathione metabolism: 8, 7
- Propanoate metabolism: 7, 10
- Peptidoglycan biosynthesis: 7, 10
- Fatty Acid Degradation: 7, 13
- Selenocompound metabolism: 7, 23
- Vitamin B6 metabolism: 7, 8
- Glyoxylate and dicarboxylate metabolism: 6, 18
- Butanoate metabolism: 6, 5
- Biotin metabolism: 6, 6
- Limonene and pinene degradation: 6, 10
- Glucosinolate biosynthesis: 6, 1
- Sulfur metabolism: 5, 9
- beta-Alanine metabolism: 5, 7
- Nitrogen metabolism: 4, 11
- Chloroalkane and chloroalkene degradation: 4, 8
- Drug metabolism - cytochrome P450: 4, 5
- D-Alanine metabolism: 4, 9
- Streptomycin biosynthesis: 4, 11
- Primary bile acid biosynthesis: 4, 1
- Aminobenzoate degradation: 4, 5
- Nitrotoluene degradation: 4, 2
- Taurine and hypotaurine metabolism: 3, 4
- Tyrosine metabolism: 3, 6
- Chlorocyclohexane and chlorobenzene degradation: 3, 6
- D-Arginine and D-ornithine metabolism: 3, 2
- Inositol phosphate metabolism: 3, 4
- Ascorbate and aldarate metabolism: 3, 11
- alpha-Linolenic acid metabolism: 3, 1
- Cyanoamino acid metabolism: 3, 2
- D-Glutamine and D-glutamate metabolism: 3, 4
- Carotenoid biosynthesis: 3, 2
- Styrene degradation: 3, 5
- staphyloxanthin biosynthesis: 3, 1
- Xylene degradation: 3, 3
- Carbon fixation in photosynthetic organisms: 2, 4
- molybdenum cofactor biosynthesis: 2, 4
- Naphthalene degradation: 2, 4
- Sphingolipid metabolism: 2, 2
- Aminoacyl-tRNA biosynthesis: 2, 3
- Geraniol degradation: 2, 1
- Ether lipid metabolism: 2, 3
- Lipoic acid metabolism: 2, 4
- Phenylpropanoid biosynthesis: 2, 2
- Arachidonic acid metabolism: 2, 2
- Caprolactam degradation: 2, 6
- Lipopolysaccharide biosynthesis: 2, 2
- capsaicin biosynthesis: 2, 0
- beta-alanine biosynthesis II: 1, 3
- Retinol metabolism: 1, 3
- ribose phosphorylation: 1, 1
- pyruvate fermentation to acetate and lactate I: 1, 6
- superpathway of cytosolic glycolysis (plants), pyruvate dehydrogenase and TCA cycle: 1, 5
- Biosynthesis of ansamycins: 1, 2
- superpathway of seleno-compound metabolism: 1, 3
- fatty acid beta-oxidation II (peroxisome): 1, 1
- glycerol degradation V: 1, 5
- cyanate degradation: 1, 1
- citrate lyase activation: 1, 1
- Butirosin and neomycin biosynthesis: 1, 3
- enterobacterial common antigen biosynthesis: 1, 1
- Ethylbenzene degradation: 1, 1
- 4-hydroxyphenylacetate degradation: 1, 1
- Steroid hormone biosynthesis: 1, 1
- Steroid biosynthesis: 1, 1
- Lysine degradation: 1, 1
- Biosynthesis of unsaturated fatty acids: 1, 4
- C5-Branched dibasic acid metabolism: 1, 2
- base-degraded thiamine salvage: 1, 1
- Penicillin and cephalosporin biosynthesis: 1, 1
- unsaturated, even numbered fatty acid beta-oxidation: 1, 1
- Carbon fixation pathways in prokaryotes: 1, 2
- Steroid degradation: 1, 1
- Phosphonate and phosphinate metabolism: 1, 1
- trehalose degradation I (low osmolarity): 1, 1
- Synthesis and degradation of ketone bodies: 1, 1
- Polyketide sugar unit biosynthesis: 1, 1
- iron reduction and absorption: 1, 0
- poly(ribitol phosphate) wall teichoic acid biosynthesis I (B. subtilis): 1, 0
- nitrate reduction I (denitrification): 1, 0
- rubber biosynthesis: 1, 0
- superpathway of fatty acid biosynthesis initiation (E. coli): 1, 0
- L-lysine biosynthesis I: 1, 0
- hydrogen production I: 1, 0
- nitrite-dependent anaerobic methane oxidation: 1, 0
- nitrate reduction II (assimilatory): 1, 0

Biomass reaction Biomass Reaction: 0.4 Protein biosynthesis + 0.15 RNA transcription + 0.05 DNA replication + 0.05 Lipid + 0.2 Cell Wall polymer + 0.2 Cofactor Pool + 20 H2O + 20 ATP => Biomass + 20 ADP + 20 Phosphate